One subsystem of CFT073 (PaulineGHG/aucomana), a genome-scale metabolic model of an organism or community that the file does not name: 3 reactions and 1 gene.

1. D-serine dehydratase
   D-serine → 2-aminoprop-2-enoate + H2O  (cytosol)
   Genes: c2901

2. RXN-15124
   2-aminoprop-2-enoate → 2-iminopropanoate  (cytosol)

3. RXN-15127
   2-iminopropanoate + H2O → pyruvate + ammonium  (cytosol)

Subsystem: D-serine degradation